# Cardiolipin Biosynthesis CL(14:0/20:4(5Z,8Z,11Z,14Z)/20:5(5Z,8Z,11Z,14Z,17Z)/18:2(9Z,12Z)) (SMP0276587)

Organism: Mus musculus
Category: Metabolite Pathway / Metabolic

## Summary
Cardiolipin (CL) is an important component of the inner mitochondrial membrane where it constitutes about 20% of the total lipid composition. It is essential for the optimal function of numerous enzymes that are involved in mitochondrial energy metabolism (Wikipedia). Cardiolipin biosynthesis occurs mainly in the mitochondria, but there also exists an alternative synthesis route for CDP-diacylglycerol that takes place in the endoplasmic reticulum. This second route may supplement this pathway. All membrane-localized enzymes are coloured dark green in the image. First, dihydroxyacetone phosphate (or glycerone phosphate) from glycolysis is used by the cytosolic enzyme glycerol-3-phosphate dehydrogenase [NAD(+)] to synthesize sn-glycerol 3-phosphate. Second, the mitochondrial outer membrane enzyme glycerol-3-phosphate acyltransferase esterifies an acyl-group to the sn-1 position of sn-glycerol 3-phosphate to form 1-acyl-sn-glycerol 3-phosphate (lysophosphatidic acid or LPA). Third, the enzyme 1-acyl-sn-glycerol-3-phosphate acyltransferase converts LPA into phosphatidic acid (PA or 1,2-diacyl-sn-glycerol 3-phosphate) by esterifying an acyl-group to the sn-2 position of the glycerol backbone. PA is then transferred to the inner mitochondrial membrane to continue cardiolipin synthesis. Fourth, magnesium-dependent phosphatidate cytidylyltransferase catalyzes the conversion of PA into CDP-diacylglycerol. Fifth, CDP-diacylglycerol--glycerol-3-phosphate 3-phosphatidyltransferase synthesizes phosphatidylglycerophosphate (PGP). Sixth, phosphatidylglycerophosphatase and protein-tyrosine phosphatase dephosphorylates PGP to form phosphatidylglycerol (PG). Last, cardiolipin synthase catalyzes the synthesis of cardiolipin by transferring a phosphatidyl group from a second CDP-diacylglycerol to PG. It requires a divalent metal cation cofactor.

## Reactions among these elements
1. Dihydroxyacetone phosphate + NADH => Glycerol 3-phosphate + NAD; enzyme: Glycerol-3-phosphate dehydrogenase [NAD(+)], cytoplasmic (Gpd1)
2. CDP-DG(14:0/20:4(5Z,8Z,11Z,14Z)) + Glycerol 3-phosphate => PGP(14:0/20:4(5Z,8Z,11Z,14Z)) + Cytidine monophosphate; enzyme: CDP-diacylglycerol--glycerol-3-phosphate 3-phosphatidyltransferase, mitochondrial
3. Tetradecanoyl-CoA  + Glycerol 3-phosphate => Coenzyme A + LysoPA(14:0/0:0); enzyme: Glycerol-3-phosphate acyltransferase (Gpam), glycerol-3-phosphate acyltransferase
4. LysoPA(14:0/0:0) + Arachidonyl-CoA => Coenzyme A + PA(14:0/20:4(5Z,8Z,11Z,14Z)); enzyme: 1-Acyl-sn-glycerol-3-phosphate acyltransferase epsilon

## Proteins
Glycerol-3-phosphate dehydrogenase [NAD(+)], cytoplasmic (Gpd1, P13707); Glycerol-3-phosphate dehydrogenase [NAD(+)], cytoplasmic (Gpd1, Q5DTS5); 1-Acyl-sn-glycerol-3-phosphate acyltransferase epsilon (Agpat5, Q9D1E8); 1-acyl-sn-glycerol-3-phosphate acyltransferase epsilon (Agpat5, Q8CGN6); Phosphatidate cytidylyltransferase 2 (Cds2, Q99L43); Phosphatidate cytidylyltransferase 2 (Cds2, Q6NSU1); CDP-diacylglycerol--glycerol-3-phosphate 3-phosphatidyltransferase, mitochondrial (Pgs1, Q8BHF7); CDP-diacylglycerol--glycerol-3-phosphate 3-phosphatidyltransferase, mitochondrial (Pgs1, Q8R4R7); Phosphatidylglycerophosphatase and protein-tyrosine phosphatase 1 (Ptpmt1, Q66GT5); Phosphatidylglycerophosphatase and protein-tyrosine phosphatase 1 (Ptpmt1, Q9D622); Glycerol-3-phosphate acyltransferase; Cardiolipin synthase

## Genes in the diagram
Gpam, Crls1

## Metabolites
Arachidonyl-CoA; CDP-DG(14:0/20:4(5Z,8Z,11Z,14Z)); Coenzyme A; Cytidine monophosphate; Cytidine triphosphate; Dihydroxyacetone phosphate; Glycerol 3-phosphate; Hydrogen Ion; LysoPA(14:0/0:0); NAD; NADH; PA(14:0/20:4(5Z,8Z,11Z,14Z)); PG(16:0/16:0); PGP(14:0/20:4(5Z,8Z,11Z,14Z)); Phosphate; Pyrophosphate; Tetradecanoyl-CoA ; Water

## References
PMID 3027100, PMID 3755721, PMID 3015943, PMID 1721057, PMID 16682971, PMID 16141072